Microbial metabolism in diverse environments - Borrelia turcica
KEGG pathway btur01120
Organism: Borrelia turcica (Prokaryotes > Bacteria > Spirochaetota > Borrelia)
Projected from a reference pathway through KEGG orthologs, so not all of it need apply to this organism.
Class: Pathway map

Pentose phosphate pathway, oxidative phase, glucose-6P => ribulose-5P (module M00006, complete in this genome)
(1) beta-D-Glucose 6-phosphate <=> D-Glucono-1,5-lactone 6-phosphate. beta-D-Glucose 6-phosphate + NADP+ <=> D-Glucono-1,5-lactone 6-phosphate + NADPH + H+ (R02736, EC 1.1.1.363, 1.1.1.49). Catalysed by glucose-6-phosphate 1-dehydrogenase: DB313_03335. Alternatively: beta-D-Glucose 6-phosphate + NAD+ <=> D-Glucono-1,5-lactone 6-phosphate + NADH + H+ (R10907, EC 1.1.1.363). Catalysed by glucose-6-phosphate 1-dehydrogenase: DB313_03335.
(2) D-Glucono-1,5-lactone 6-phosphate <=> 6-Phospho-D-gluconate. D-Glucono-1,5-lactone 6-phosphate + H2O <=> 6-Phospho-D-gluconate (R02035, EC 3.1.1.31). Catalysed by 6-phosphogluconolactonase: DB313_01140.
(3) 6-Phospho-D-gluconate <=> D-Ribulose 5-phosphate. 6-Phospho-D-gluconate + NADP+ <=> D-Ribulose 5-phosphate + CO2 + NADPH + H+ (R01528, EC 1.1.1.44). Catalysed by 6-phosphogluconate dehydrogenase: DB313_02930. Alternatively: 6-Phospho-D-gluconate + NAD+ <=> D-Ribulose 5-phosphate + CO2 + NADH + H+ (R10221, EC 1.1.1.343). Catalysed by 6-phosphogluconate dehydrogenase: DB313_02930.

Phosphate acetyltransferase-acetate kinase pathway, acetyl-CoA => acetate (module M00579, complete in this genome)
(1) Acetyl-CoA <=> Acetyl phosphate. Acetyl-CoA + Orthophosphate <=> CoA + Acetyl phosphate (R00230, EC 2.3.1.8). Catalysed by phosphate acetyltransferase: pta (DB313_03075).
(2) Acetyl phosphate <=> Acetate. ATP + Acetate <=> ADP + Acetyl phosphate (R00315, EC 2.7.2.1). Catalysed by acetate kinase: DB313_03260.

Pentose phosphate pathway (Pentose phosphate cycle) (module M00004, partly present)
(1) beta-D-Glucose 6-phosphate <=> D-Glucono-1,5-lactone 6-phosphate. Reaction R02736 (DB313_03335), as in step 1 of module M00006. Alternatively: Reaction R10907 (DB313_03335), as in step 1 of module M00006.
(2) D-Glucono-1,5-lactone 6-phosphate <=> 6-Phospho-D-gluconate. Reaction R02035 (DB313_01140), as in step 2 of module M00006.
(3) 6-Phospho-D-gluconate <=> D-Ribulose 5-phosphate. Reaction R01528 (DB313_02930), as in step 3 of module M00006. Alternatively: Reaction R10221 (DB313_02930), as in step 3 of module M00006.
(4) D-Ribulose 5-phosphate <=> D-Xylulose 5-phosphate. Reaction R01529. No gene is listed for this step.
(5) From the product of step 3: D-Ribulose 5-phosphate <=> D-Ribose 5-phosphate. D-Ribose 5-phosphate <=> D-Ribulose 5-phosphate (R01056, EC 5.3.1.6). Catalysed by ribose 5-phosphate isomerase A: rpiA (DB313_03440).
(6) D-Ribose 5-phosphate + D-Xylulose 5-phosphate <=> Sedoheptulose 7-phosphate + D-Glyceraldehyde 3-phosphate. Reaction R01641. No gene is listed for this step.
(7) Sedoheptulose 7-phosphate + D-Glyceraldehyde 3-phosphate <=> D-Erythrose 4-phosphate + D-Fructose 6-phosphate. Reaction R08575. No gene is listed for this step.
(8) D-Erythrose 4-phosphate + D-Xylulose 5-phosphate <=> D-Fructose 6-phosphate + D-Glyceraldehyde 3-phosphate. Reaction R01067. No gene is listed for this step.
(9) D-Fructose 6-phosphate <=> alpha-D-Glucose 6-phosphate. alpha-D-Glucose 6-phosphate <=> D-Fructose 6-phosphate (R13199, EC 5.3.1.9). Catalysed by glucose-6-phosphate isomerase: pgi (DB313_03820).
(10) alpha-D-Glucose 6-phosphate <=> beta-D-Glucose 6-phosphate (R02739, EC 5.3.1.9). Catalysed by glucose-6-phosphate isomerase: pgi.

Formaldehyde assimilation, ribulose monophosphate pathway (module M00345, partly present)
(1) D-Ribulose 5-phosphate + Formaldehyde <=> D-arabino-Hex-3-ulose 6-phosphate. Reaction R05338. No gene is listed for this step.
(2) D-arabino-Hex-3-ulose 6-phosphate <=> D-Fructose 6-phosphate. Reaction R05339. No gene is listed for this step.
(3) D-Fructose 6-phosphate <=> D-Fructose 1,6-bisphosphate. ATP + D-Fructose 6-phosphate <=> ADP + D-Fructose 1,6-bisphosphate (R00756, EC 2.7.1.11). Catalysed by 6-phosphofructokinase 1: DB313_03805.
(4) D-Fructose 1,6-bisphosphate <=> D-Glyceraldehyde 3-phosphate. D-Fructose 1,6-bisphosphate <=> Glycerone phosphate + D-Glyceraldehyde 3-phosphate (R01068, EC 4.1.2.13). Catalysed by fructose-bisphosphate aldolase, class II: fbaA (DB313_02315).

Further reactions
Acetoacetyl-CoA <=> Acetyl-CoA. 2 Acetyl-CoA <=> CoA + Acetoacetyl-CoA (R00238, EC 2.3.1.9). Catalysed by acetyl-CoA C-acetyltransferase: DB313_00560.
3-Phospho-D-glycerate <=> 3-Phospho-D-glyceroyl phosphate. ATP + 3-Phospho-D-glycerate <=> ADP + 3-Phospho-D-glyceroyl phosphate (R01512, EC 2.7.2.3). Catalysed by phosphoglycerate kinase: pgk (DB313_00285).
3-Phospho-D-glyceroyl phosphate <=> D-Glyceraldehyde 3-phosphate. D-Glyceraldehyde 3-phosphate + Orthophosphate + NAD+ <=> 3-Phospho-D-glyceroyl phosphate + NADH + H+ (R01061, EC 1.2.1.12). Catalysed by glyceraldehyde 3-phosphate dehydrogenase (phosphorylating): gap (DB313_00290).
D-Glyceraldehyde 3-phosphate <=> Glycerone phosphate (R01015, EC 5.3.1.1). Catalysed by triosephosphate isomerase (TIM): DB313_00280.
D-Erythrose 4-phosphate + Glycerone phosphate <=> Sedoheptulose 1,7-bisphosphate. Sedoheptulose 1,7-bisphosphate <=> Glycerone phosphate + D-Erythrose 4-phosphate (R01829, EC 4.1.2.13). Catalysed by fructose-bisphosphate aldolase, class II: fbaA.
Glycine <=> L-Serine. 5,10-Methylenetetrahydrofolate + Glycine + H2O <=> Tetrahydrofolate + L-Serine (R00945, EC 2.1.2.1). Catalysed by glycine hydroxymethyltransferase: glyA (DB313_03135).
2-Phospho-D-glycerate <=> Phosphoenolpyruvate. 2-Phospho-D-glycerate <=> Phosphoenolpyruvate + H2O (R00658, EC 4.2.1.11). Catalysed by enolase 1/2/3: eno (DB313_01730).
10-Formyltetrahydrofolate <=> 5,10-Methenyltetrahydrofolate. 5,10-Methenyltetrahydrofolate + H2O <=> 10-Formyltetrahydrofolate + H+ (R01655, EC 3.5.4.9). Catalysed by methylenetetrahydrofolate dehydrogenase (NADP+) / methenyltetrahydrofolate cyclohydrolase: DB313_00145.
5,10-Methenyltetrahydrofolate <=> 5,10-Methylenetetrahydrofolate. 5,10-Methylenetetrahydrofolate + NADP+ <=> 5,10-Methenyltetrahydrofolate + NADPH (R01220, EC 1.5.1.5). Catalysed by methylenetetrahydrofolate dehydrogenase (NADP+) / methenyltetrahydrofolate cyclohydrolase: DB313_00145.
Pyruvate <=> Phosphoenolpyruvate. ATP + Pyruvate <=> ADP + Phosphoenolpyruvate (R00200, EC 2.7.1.40). Catalysed by pyruvate kinase: pyk (DB313_01785).
L-Glutamate <=> L-Glutamyl-tRNA(Glu). tRNA(Glu) + L-Glutamate + ATP <=> L-Glutamyl-tRNA(Glu) + Diphosphate + AMP (R05578, EC 6.1.1.17). Catalysed by glutamyl-tRNA synthetase: DB313_01895.
D-Fructose 6-phosphate <=> D-Fructose 1,6-bisphosphate. Diphosphate + D-Fructose 6-phosphate <=> Orthophosphate + D-Fructose 1,6-bisphosphate (R00764, EC 2.7.1.90). Catalysed by diphosphate-dependent phosphofructokinase: DB313_00110.
D-Ribose 5-phosphate <=> 5-Phospho-alpha-D-ribose 1-diphosphate. ATP + D-Ribose 5-phosphate <=> AMP + 5-Phospho-alpha-D-ribose 1-diphosphate (R01049, EC 2.7.6.1). Catalysed by ribose-phosphate pyrophosphokinase: DB313_02845.
L-Serine <=> 5,10-Methylenetetrahydromethanopterin. L-Serine + 5,6,7,8-Tetrahydromethanopterin <=> 5,10-Methylenetetrahydromethanopterin + Glycine + H2O (R09099, EC 2.1.2.1). Catalysed by glycine hydroxymethyltransferase: glyA.
2-Phospho-D-glycerate <=> 3-Phospho-D-glycerate (R01518, EC 5.4.2.11). Catalysed by 2,3-bisphosphoglycerate-dependent phosphoglycerate mutase: DB313_03445.
alpha-D-Glucose 6-phosphate <=> beta-D-Fructose 6-phosphate (R02740, EC 5.3.1.9). Catalysed by glucose-6-phosphate isomerase: pgi.
3'-Phosphoadenylyl sulfate <=> Adenylyl sulfate. 3'-Phosphoadenylyl sulfate + H2O <=> Adenylyl sulfate + Orthophosphate (R00508, EC 3.1.3.7). Catalysed by bifunctional oligoribonuclease and PAP phosphatase NrnA: DB313_03240.
Hydrogen sulfide <=> Sulfur. Hydrogen sulfide + NAD+ <=> Sulfur + NADH + H+ (R10419, EC 1.8.1.18). Catalysed by CoA-dependent NAD(P)H sulfur oxidoreductase: DB313_03810.
Hydrogen sulfide <=> Sulfur. Hydrogen sulfide + NADP+ <=> Sulfur + NADPH + H+ (R10438, EC 1.8.1.18). Catalysed by CoA-dependent NAD(P)H sulfur oxidoreductase: DB313_03810.
Thiosulfate <=> Sulfite. Thiosulfate + Cyanide ion <=> Sulfite + Thiocyanate (R01931, EC 2.8.1.1). Catalysed by thiosulfate sulfurtransferase: DB313_00090.
Carbamoyl phosphate <=> Ammonia + CO2. ATP + Ammonia + HCO3- <=> ADP + Carbamoyl phosphate + H2O (R00150, EC 2.7.2.2). Catalysed by carbamate kinase: arcC (DB313_04415).
D-Glucose 1-phosphate <=> UDP-glucose. UTP + D-Glucose 1-phosphate <=> Diphosphate + UDP-glucose (R00289, EC 2.7.7.9). Catalysed by UTP--glucose-1-phosphate uridylyltransferase: DB313_00025, DB313_01055.
D-Fructose 1-phosphate <=> Glycerone phosphate. D-Fructose 1-phosphate <=> Glycerone phosphate + D-Glyceraldehyde (R02568, EC 4.1.2.13). Catalysed by fructose-bisphosphate aldolase, class II: fbaA.
D-Glucose 1-phosphate <=> alpha-D-Glucose 6-phosphate (R00959, EC 5.4.2.2). Catalysed by phosphoglucomutase: DB313_00030.
Benzoyl phosphate <=> Benzoate. Benzoyl phosphate + H2O <=> Benzoate + Orthophosphate (R01421, EC 3.6.1.7). Catalysed by acylphosphatase: DB313_05850.
(S)-Lactate <=> Pyruvate. (S)-Lactate + NAD+ <=> Pyruvate + NADH + H+ (R00703, EC 1.1.1.27). Catalysed by L-lactate dehydrogenase: DB313_00440.
N-Succinyl-LL-2,6-diaminoheptanedioate <=> LL-2,6-Diaminoheptanedioate. N-Succinyl-LL-2,6-diaminoheptanedioate + H2O <=> Succinate + LL-2,6-Diaminoheptanedioate (R02734, EC 3.5.1.18). Catalysed by succinyl-diaminopimelate desuccinylase: DB313_02985.
D-Fructose <=> D-Fructose 1-phosphate. Protein N(pi)-phospho-L-histidine + D-Fructose <=> Protein histidine + D-Fructose 1-phosphate (R03232, EC 2.7.1.202). Catalysed by fructose PTS system EIIBC or EIIC component: DB313_02085, DB313_03300.

Modules complete in this genome
Pentose phosphate pathway, oxidative phase, glucose-6P => ribulose-5P (M00006)
Phosphate acetyltransferase-acetate kinase pathway, acetyl-CoA => acetate (M00579)
Sulfur reduction, sulfur => sulfide (M00986)
